metebolic_model_Methylocystis_parvus (xinlia/BuildGEM): Streptomycin biosynthesis
Organism: an organism or community that the file does not name
5 reactions and 8 genes.
The model file names no subsystems; reactions are grouped by the subsystem or pathway that their identifiers have in BiGG, VMH, KEGG or MetaCyc, so a group may be only a fragment of its pathway.

1. dTTP:alpha-D-glucose-1-phosphate thymidylyltransferase (rxn01675_c0), EC 2.7.7.24
   Glucose-1-phosphate + TTP => PPi + dTDPglucose  (cytosol)
   Genes: O5O_RS0100630

2. dTDPglucose 4,6-hydro-lyase (rxn01997_c0), EC 4.2.1.46
   dTDPglucose => H2O + dTDP-4-oxo-6-deoxy-D-glucose  (cytosol)
   Genes: O5O_RS0100645

3. dTDP-4-dehydro-6-deoxy-D-glucose 3,5-epimerase (rxn02000_c0), EC 5.1.3.13
   dTDP-4-oxo-6-deoxy-D-glucose <=> dTDP-4-oxo-L-rhamnose  (cytosol)
   Genes: O5O_RS0100640

4. dTDP-6-deoxy-L-mannose:NADP+ 4-oxidoreductase (rxn02003_c0), EC 1.1.1.133
   NADP + dTDP-rhamnose <=> NADPH + H+ + dTDP-4-oxo-L-rhamnose  (cytosol)
   Genes: O5O_RS0117500 and O5O_RS0100635 and O5O_RS0122910

5. 1D-myo-Inositol 3-phosphate phosphohydrolase (rxn00883_c0), EC 3.1.3.25
   H2O + Inositol 3-phosphate => Phosphate + L-Inositol  (cytosol)
   Genes: O5O_RS0101825 and O5O_RS0114900

Genes: O5O_RS0100640, O5O_RS0100645, O5O_RS0100630, O5O_RS0101825, O5O_RS0114900, O5O_RS0117500, O5O_RS0100635, O5O_RS0122910